1302.83 (emmamglass/Bacterial_Pathogens_GENRE_Database): Galactose metabolism
Organism: Streptococcus gordonii
20 reactions and 32 genes.
The model file names no subsystems; reactions are grouped by the subsystem or pathway that their identifiers have in BiGG, VMH, KEGG or MetaCyc, so a group may be only a fragment of its pathway.
The model names genes by KEGG entries, such as ssui:T15_0915. These are probably homologs, not this organism's own genes.

reaction | equation | compartment | EC | gene rule | PMID
Protein-N(pai)-phosphohistidine:sugar N(pai)-phosphotransferase | beta-Lactose + Protein N-pros-phosphohistidine <-> Lactose-6-phosphate + Protein histidine | cytosol | 2.7.1.69 | ssui:T15_0915 or ssa:SSA_1693 or schr:DWB92_03165 or sgo:SGO_1514 or lalw:BTM29_01680 | -
Lactose 6-phosphate 6-phosphogalactohydrolase | H2O + Lactose-6-phosphate <-> beta-D-Glucose + 6-Phospho-D-galactose | cytosol | 3.2.1.85 | sgo:SGO_1512 | -
D-Galactose 6-phosphate ketol-isomerase | 6-Phospho-D-galactose <-> D-Tagatose 6-phosphate | cytosol | 5.3.1.26 | ssa:SSA_1698 or sgo:SGO_1525 or sgo:SGO_1526 | -
CTP:D-Tagatose 6-phosphate 1-phosphotransferase | CTP + D-Tagatose 6-phosphate <-> H+ + CDP + D-Tagatose 1,6-biphosphate | cytosol | 2.7.1.11 | sgo:SGO_1340 | -
D-Tagatose 1,6-Bisphosphate D-Glyceraldehyde-3-Phosphate-Lyase (Glycerone-Phosphate-Forming) | D-Tagatose 1,6-biphosphate <-> Glycerone-phosphate + Glyceraldehyde3-phosphate | cytosol | 4.1.2.40 | sus:Acid_1436 or ssa:SSA_1696 or sgo:SGO_1523 | -
ITP:D-Tagatose 6-phosphate 1-phosphotransferase | ITP + D-Tagatose 6-phosphate <-> H+ + IDP + D-Tagatose 1,6-biphosphate | cytosol | 2.7.1.11 | sgo:SGO_1340 | -
UTP:D-Tagatose 6-phosphate 1-phosphotransferase | UTP + D-Tagatose 6-phosphate <-> UDP + H+ + D-Tagatose 1,6-biphosphate | cytosol | 2.7.1.11 | sgo:SGO_1340 | -
ATP:D-tagatose-6-phosphate 1-phosphotransferase | ATP + D-Tagatose 6-phosphate <-> ADP + H+ + D-Tagatose 1,6-biphosphate | cytosol | 2.7.1.11, 2.7.1.144, 2.7.1.56 | sgo:SGO_1340 or sgo:SGO_1517 or stv:V470_05065 | -
Protein-N(pai)-phosphohistidine:sugar N(pai)-phosphotransferase | Dulcose + Protein N-pros-phosphohistidine <-> Galactitol 1-phosphate + Protein histidine | cytosol | 2.7.1.69 | laca:LAC1533_1953 or eav:EH197_02780 or ljo:LJ_0125 | -
Protein-N(pai)-phosphohistidine:N-Acetyl-D-galactosamine N(pai)-phosphotransferase | N-Acetyl-beta-D-galactosamine + Protein N-pros-phosphohistidine <-> N-Acetyl-D-galactosamine 6-phosphate + Protein histidine | cytosol | 2.7.1.69 | sgo:SGO_1893 | -
Protein-N(Pai)-Phosphohistidine:D-Galactosamine N(Pai)-Phosphotransferase | D-Chondrosamine + Protein N-pros-phosphohistidine <-> D-Galactosamine 6-phosphate + Protein histidine | cytosol | 2.7.1.69 | sgo:SGO_1893 | -
Galactan Galactohydrolase | H2O -> beta D-Galactose | cytosol | 3.2.1.145, 3.2.1.23 | sgo:SGO_0043 or arh:AHiyo8_44430 or alus:STSP2_02529 or sgo:SGO_1486 | -
Lactose galactohydrolase | H2O + beta-Lactose <-> beta D-Galactose + ALPHA-D-GLUCOSE | cytosol | 3.2.1.108 | alus:STSP2_02529 or sgo:SGO_1486 | -
Sucrose Alpha-Glucohydrolase | H2O + Sucrose <-> D-Fructose + ALPHA-D-GLUCOSE | cytosol | 3.2.1.10, 3.2.1.20, 3.2.1.26 | laci:CW733_16145 or sgo:SGO_1858 | -
Stachyose Fructohydrolase | Stachyose + H2O <-> Manninotriose + D-Fructose | cytosol | 3.2.1.26 | sgo:SGO_1858 | -
Raffinose Fructohydrolase | Melitose + H2O <-> Melibiose + D-Fructose | cytosol | 3.2.1.26 | sgo:SGO_1858 | -
4-epimerase | UDP-glucose <-> UDP-galactose | cytosol | 5.1.3.2 | mtu:Rv0806c or sgo:SGO_1012 or soi:I872_04035 | -
UDPglucose:alpha-D-galactose-1-phosphate uridylyltransferase | UDP-glucose + D-Galactose 1-phosphate <-> UDP-galactose + Glucose-1-phosphate | cytosol | 2.7.7.12 | ssa:SSA_1009 or eth:CK496_04830 | -
UDP-D-galactopyranose furanomutase | UDP-galactose <-> UDP-D-galacto-1,4-furanose | cytosol | 5.4.99.9 | sgw:D7D53_00645 | -
ATP:D-galactose 1-phosphotransferase | ATP + Galactose <-> ADP + H+ + D-Galactose 1-phosphate | cytosol | 2.7.1.6 | stv:V470_02025 | -

Genes: ssui:T15_0915, ssa:SSA_1693, schr:DWB92_03165, sgo:SGO_1514, lalw:BTM29_01680, ssa:SSA_1009, eth:CK496_04830, sus:Acid_1436, ssa:SSA_1696, sgo:SGO_1523, sgw:D7D53_00645, sgo:SGO_0043, arh:AHiyo8_44430, alus:STSP2_02529, sgo:SGO_1486, ssa:SSA_1698, sgo:SGO_1525, sgo:SGO_1526, sgo:SGO_1512, sgo:SGO_1340, sgo:SGO_1517, stv:V470_05065, laci:CW733_16145, sgo:SGO_1858, laca:LAC1533_1953, eav:EH197_02780, ljo:LJ_0125, mtu:Rv0806c, sgo:SGO_1012, soi:I872_04035, stv:V470_02025, sgo:SGO_1893